One subsystem of GCF_000154205.1_ASM15420v1_genomic (zimmmermann-kogadeeva-group/GEMsembler), a genome-scale metabolic model of an organism or community that the file does not name: 50 reactions and 6 genes.

- H+ + NADH + (2E)-Dodecenoyl-[acp] => NAD + Dodecanoyl-ACP in the cytosol. Dodecanoyl-[acyl-carrier protein]:malonyl-CoA C-acyltransferase(decarboxylating, oxoacyl- and enoyl-reducing) (EC 2.3.1.85, 2.3.1.86), encoded by NZ_DS362248.1_316225_317424.
- H+ + Dodecanoyl-ACP + Malonyl-acyl-carrierprotein- => CO2 + 3-oxotetradecanoyl-acp + ACP in the cytosol. dodecanoyl-[acyl-carrier-protein]:malonyl-[acyl-carrier-protein] C-acyltransferase (decarboxylating) (EC 2.3.1.85, 2.3.1.86), encoded by NZ_DS362248.1_316225_317424 or NZ_DS362239.1_74925_76181 or NZ_DS362247.1_1990_2961 or NZ_DS362249.1_246201_245230.
- NADP + HMA <=> H+ + NADPH + 3-oxotetradecanoyl-acp in the cytosol. (3R)-3-Hydroxytetradecanoyl-[acyl-carrier-protein]:NADP+ oxidoreductase (EC 2.3.1.85, 2.3.1.86), encoded by NZ_DS362248.1_316225_317424 or NZ_DS362245.1_110771_110037.
- (R)-3-Hydroxybutanoyl-[acyl-carrier protein] => H2O + But-2-enoyl-[acyl-carrier protein] in the cytosol. (3R)-3-Hydroxybutanoyl-[acyl-carrier-protein] hydro-lyase (EC 4.2.1.59, 4.2.1.58, 4.2.1.60, 4.2.1.61), encoded by NZ_DS362220.1_84026_85408.
- H+ + NADH + But-2-enoyl-[acyl-carrier protein] => NAD + Butyryl-ACP in the cytosol. Butyryl-[acyl-carrier protein]:malonyl-CoA C-acyltransferase(decarboxylating, oxoacyl- and enoyl-reducing) (EC 2.3.1.85, 2.3.1.86), encoded by NZ_DS362248.1_316225_317424.
- H+ + Butyryl-ACP + Malonyl-acyl-carrierprotein- => CO2 + 3-Oxohexanoyl-[acp] + ACP in the cytosol. butyryl-[acyl-carrier protein]:malonyl-[acyl-carrier-protein] C-acyltransferase (decarboxylating) (EC 2.3.1.85, 2.3.1.86), encoded by NZ_DS362248.1_316225_317424 or NZ_DS362239.1_74925_76181 or NZ_DS362247.1_1990_2961 or NZ_DS362249.1_246201_245230.
- NADP + D-3-Hydroxyhexanoyl-[acp] <=> H+ + NADPH + 3-Oxohexanoyl-[acp] in the cytosol. (3R)-3-Hydroxyhexanoyl-[acyl-carrier-protein]:NADP+ oxidoreductase (EC 2.3.1.85, 2.3.1.86), encoded by NZ_DS362248.1_316225_317424 or NZ_DS362245.1_110771_110037.
- (R)-3-Hydroxyacyl-[acyl-carrier protein] <=> H2O + But-2-enoyl-[acyl-carrier protein] in the cytosol. 3-hydroxyacyl-[acyl-carrier-protein] dehydratase (n-C4:0) (EC 4.2.1.59, 4.2.1.58, 4.2.1.60, 4.2.1.61), encoded by NZ_DS362220.1_84026_85408.
- D-3-Hydroxyhexanoyl-[acp] <=> H2O + (2E)-Hexenoyl-[acp] in the cytosol. (3R)-3-Hydroxybutanoyl-[acyl-carrier-protein] hydro-lyase (EC 4.2.1.59, 4.2.1.58, 4.2.1.60, 4.2.1.61), encoded by NZ_DS362248.1_316225_317424 or NZ_DS362220.1_84026_85408.
- H+ + NADH + (2E)-Hexenoyl-[acp] => NAD + Hexanoyl-ACP in the cytosol. Hexanoyl-[acyl-carrier protein]:malonyl-CoA C-acyltransferase(decarboxylating, oxoacyl- and enoyl-reducing) (EC 2.3.1.85, 2.3.1.86), encoded by NZ_DS362248.1_316225_317424.
- H+ + Hexanoyl-ACP + Malonyl-acyl-carrierprotein- => CO2 + 3-oxooctanoyl-acp + ACP in the cytosol. hexanoyl-[acyl-carrier protein]:malonyl-[acyl-carrier-protein] C-acyltransferase (decarboxylating) (EC 2.3.1.85, 2.3.1.86), encoded by NZ_DS362248.1_316225_317424 or NZ_DS362239.1_74925_76181 or NZ_DS362247.1_1990_2961 or NZ_DS362249.1_246201_245230.
- NADP + (R)-3-Hydroxyoctanoyl-[acyl-carrier protein] <=> H+ + NADPH + 3-oxooctanoyl-acp in the cytosol. (3R)-3-Hydroxyoctanoyl-[acyl-carrier-protein]:NADP+ oxidoreductase (EC 2.3.1.85, 2.3.1.86), encoded by NZ_DS362248.1_316225_317424 or NZ_DS362245.1_110771_110037.
- R-3-hydroxypalmitoyl-acyl-carrierprotein- <=> H2O + (2E)-Hexadecenoyl-[acp] in the cytosol. (3R)-3-Hydroxypalmitoyl-[acyl-carrier-protein] hydro-lyase (EC 4.2.1.59, 4.2.1.58, 4.2.1.60, 4.2.1.61), encoded by NZ_DS362248.1_316225_317424 or NZ_DS362220.1_84026_85408.
- H+ + NADH + (2E)-Hexadecenoyl-[acp] => NAD + hexadecanoyl-acp in the cytosol. Hexadecanoyl-[acyl-carrier protein]:malonyl-CoA C-acyltransferase(decarboxylating, oxoacyl- and enoyl-reducing) (EC 2.3.1.85, 2.3.1.86), encoded by NZ_DS362248.1_316225_317424.
- (R)-3-Hydroxyoctanoyl-[acyl-carrier protein] => H2O + (2E)-Octenoyl-[acp] in the cytosol. (3R)-3-Hydroxybutanoyl-[acyl-carrier-protein] hydro-lyase (EC 4.2.1.59, 4.2.1.58, 4.2.1.60, 4.2.1.61), encoded by NZ_DS362248.1_316225_317424 or NZ_DS362220.1_84026_85408.
- H+ + NADH + (2E)-Octenoyl-[acp] => NAD + Octanoyl-ACP in the cytosol. Octanoyl-[acyl-carrier protein]:malonyl-CoA C-acyltransferase(decarboxylating, oxoacyl- and enoyl-reducing) (EC 2.3.1.85, 2.3.1.86), encoded by NZ_DS362248.1_316225_317424.
- H+ + Octanoyl-ACP + Malonyl-acyl-carrierprotein- => CO2 + 3-oxodecanoyl-acp + ACP in the cytosol. Octanoyl-[acyl-carrier protein]:malonyl-[acyl-carrier-protein] C-acyltransferase (decarboxylating) (EC 2.3.1.85, 2.3.1.86), encoded by NZ_DS362248.1_316225_317424 or NZ_DS362239.1_74925_76181 or NZ_DS362247.1_1990_2961 or NZ_DS362249.1_246201_245230.
- H+ + NADPH + 3-oxodecanoyl-acp => NADP + (R)-3-Hydroxydecanoyl-[acyl-carrier protein] in the cytosol. (3R)-3-Hydroxydecanoyl-[acyl-carrier-protein]:NADP+ oxidoreductase (EC 2.3.1.85, 2.3.1.86), encoded by NZ_DS362248.1_316225_317424 or NZ_DS362245.1_110771_110037.
- (R)-3-Hydroxydecanoyl-[acyl-carrier protein] <=> H2O + (2E)-Decenoyl-[acp] in the cytosol. (3R)-3-Hydroxybutanoyl-[acyl-carrier-protein] hydro-lyase (EC 4.2.1.59, 4.2.1.58, 4.2.1.60, 4.2.1.61), encoded by NZ_DS362248.1_316225_317424 or NZ_DS362220.1_84026_85408.
- H+ + NADH + (2E)-Decenoyl-[acp] => NAD + Decanoyl-ACP in the cytosol. Decanoyl-[acyl-carrier protein]:malonyl-CoA C-acyltransferase(decarboxylating, oxoacyl- and enoyl-reducing) (EC 2.3.1.85, 2.3.1.86), encoded by NZ_DS362248.1_316225_317424.
- H+ + Decanoyl-ACP + Malonyl-acyl-carrierprotein- => CO2 + 3-oxododecanoyl-acp + ACP in the cytosol. Decanoyl-[acyl-carrier protein]:malonyl-[acyl-carrier-protein] C-acyltransferase (decarboxylating) (EC 2.3.1.85, 2.3.1.86), encoded by NZ_DS362248.1_316225_317424 or NZ_DS362239.1_74925_76181 or NZ_DS362247.1_1990_2961 or NZ_DS362249.1_246201_245230.
- NADP + D-3-Hydroxydodecanoyl-[acp] <=> H+ + NADPH + 3-oxododecanoyl-acp in the cytosol. (3R)-3-Hydroxydodecanoyl-[acyl-carrier-protein]:NADP+ oxidoreductase (EC 2.3.1.85, 2.3.1.86), encoded by NZ_DS362248.1_316225_317424 or NZ_DS362245.1_110771_110037.
- HMA <=> H2O + (2E)-Tetradecenoyl-[acp] in the cytosol. (3R)-3-Hydroxypalmitoyl-[acyl-carrier-protein] hydro-lyase (EC 4.2.1.59, 4.2.1.58, 4.2.1.60, 4.2.1.61), encoded by NZ_DS362248.1_316225_317424 or NZ_DS362220.1_84026_85408.
- H+ + NADH + (2E)-Tetradecenoyl-[acp] => NAD + Myristoyl-ACP in the cytosol. Tetradecanoyl-[acyl-carrier protein]:malonyl-CoA C-acyltransferase(decarboxylating, oxoacyl- and enoyl-reducing) (EC 2.3.1.85, 2.3.1.86), encoded by NZ_DS362248.1_316225_317424.
- H+ + Myristoyl-ACP + Malonyl-acyl-carrierprotein- => CO2 + 3-oxohexadecanoyl-acp + ACP in the cytosol. Tetradecanoyl-[acyl-carrier protein]:malonyl-[acyl-carrier-protein] C-acyltransferase (decarboxylating) (EC 2.3.1.85, 2.3.1.86), encoded by NZ_DS362248.1_316225_317424 or NZ_DS362239.1_74925_76181 or NZ_DS362247.1_1990_2961 or NZ_DS362249.1_246201_245230.
- NADP + R-3-hydroxypalmitoyl-acyl-carrierprotein- <=> H+ + NADPH + 3-oxohexadecanoyl-acp in the cytosol. (3R)-3-Hydroxypalmitoyl-[acyl-carrier-protein]:NADP+ oxidoreductase (EC 2.3.1.85, 2.3.1.86), encoded by NZ_DS362248.1_316225_317424 or NZ_DS362245.1_110771_110037.
- NADP + (R)-3-Hydroxybutanoyl-[acyl-carrier protein] <=> H+ + NADPH + Acetoacetyl-ACP in the cytosol. (3R)-3-Hydroxybutanoyl-[acyl-carrier protein]:NADP+ oxidoreductase (EC 2.3.1.85, 2.3.1.86), encoded by NZ_DS362248.1_316225_317424 or NZ_DS362245.1_110771_110037.
- R-3-hydroxypalmitoyl-acyl-carrierprotein- <=> H2O + 2-Hexadecenoyl-[acyl-carrier protein] in the cytosol. (3R)-3-Hydroxypalmitoyl-[acyl-carrier protein] hydro-lyase (EC 4.2.1.59, 4.2.1.58, 4.2.1.60, 4.2.1.61), encoded by NZ_DS362220.1_84026_85408.
- H+ + Malonyl-acyl-carrierprotein- + cis-dec-3-enoyl-[acyl-carrier protein] => CO2 + ACP + 3-oxo-cis-dodec-5-enoyl-[acyl-carrier protein] in the cytosol. 3-oxoacyl-[acyl-carrier-protein] synthase (n-C12:1) (EC 2.3.1.179, 2.3.1.41), encoded by NZ_DS362239.1_74925_76181.
- H+ + NADPH + 3-oxo-cis-dodec-5-enoyl-[acyl-carrier protein] <=> NADP + (R)-3-hydroxy-cis-dodec-5-enoyl-[acyl-carrier protein] in the cytosol. 3-oxoacyl-[acyl-carrier-protein] reductase (n-C12:1) (EC 1.1.1.100), encoded by NZ_DS362245.1_110771_110037.
- (R)-3-hydroxy-cis-dodec-5-enoyl-[acyl-carrier protein] => H2O + trans-3-cis-5-dodecenoyl-[acyl-carrier protein] in the cytosol. 3-hydroxyacyl-[acyl-carrier-protein] dehydratase (n-C12:1) (EC 4.2.1.59, 4.2.1.58, 4.2.1.60, 4.2.1.61), encoded by NZ_DS362220.1_84026_85408.
- H+ + Malonyl-acyl-carrierprotein- + cis-dodec-5-enoyl-[acyl-carrier protein] => CO2 + ACP + 3-oxo-cis-myristol-7-eoyl-[acyl-carrier protein] in the cytosol. 3-oxoacyl-[acyl-carrier-protein] synthase (n-C14:1) (EC 2.3.1.179, 2.3.1.41), encoded by NZ_DS362239.1_74925_76181.
- H+ + NADPH + 3-oxo-cis-myristol-7-eoyl-[acyl-carrier protein] <=> NADP + (R)-3-hydroxy-cis-myristol-7-eoyl-[acyl-carrier protein] in the cytosol. 3-oxoacyl-[acyl-carrier-protein] reductase (n-C14:1) (EC 1.1.1.100), encoded by NZ_DS362245.1_110771_110037.
- (R)-3-hydroxy-cis-myristol-7-eoyl-[acyl-carrier protein] => H2O + trans-3-cis-7-myristoleoyl-[acyl-carrier protein] in the cytosol. 3-hydroxyacyl-[acyl-carrier-protein] dehydratase (n-C14:1) (EC 4.2.1.59, 4.2.1.58, 4.2.1.60, 4.2.1.61), encoded by NZ_DS362220.1_84026_85408.
- H+ + Malonyl-acyl-carrierprotein- + Tetradecenoyl-ACP => CO2 + ACP + 3-oxo-cis-palm-9-eoyl-[acyl-carrier protein] in the cytosol. 3-oxoacyl-[acyl-carrier-protein] synthase (n-C16:1) (EC 2.3.1.179, 2.3.1.41), encoded by NZ_DS362239.1_74925_76181.
- H+ + NADPH + 3-oxo-cis-palm-9-eoyl-[acyl-carrier protein] <=> NADP + (R)-3-hydroxy-cis-palm-9-eoyl-[acyl-carrier protein] in the cytosol. 3-oxoacyl-[acyl-carrier-protein] reductase (n-C16:1) (EC 1.1.1.100), encoded by NZ_DS362245.1_110771_110037.
- (R)-3-hydroxy-cis-palm-9-eoyl-[acyl-carrier protein] => H2O + trans-3-cis-9-palmitoleoyl-[acyl-carrier protein] in the cytosol. 3-hydroxyacyl-[acyl-carrier-protein] dehydratase (n-C16:1) (EC 4.2.1.59, 4.2.1.58, 4.2.1.60, 4.2.1.61), encoded by NZ_DS362220.1_84026_85408.
- H+ + Malonyl-acyl-carrierprotein- + Palmitoyl-ACP => CO2 + ACP + 3-Oxooctadecanoyl-[acyl-carrier protein] in the cytosol. 3-oxoacyl-[acyl-carrier-protein] synthase (n-C18:0) (EC 2.3.1.179, 2.3.1.41), encoded by NZ_DS362239.1_74925_76181.
- H+ + NADPH + 3-Oxooctadecanoyl-[acyl-carrier protein] <=> NADP + R-3-Hydroxyoctadecanoyl-acyl-carrierprotein- in the cytosol. 3-oxoacyl-[acyl-carrier-protein] reductase (n-C18:0) (EC 1.1.1.100), encoded by NZ_DS362245.1_110771_110037.
- R-3-Hydroxyoctadecanoyl-acyl-carrierprotein- => H2O + trans-octadec-2-enoyl-[acyl-carrier protein] in the cytosol. 3-hydroxyacyl-[acyl-carrier-protein] dehydratase (n-C18:0) (EC 4.2.1.59, 4.2.1.58, 4.2.1.60, 4.2.1.61), encoded by NZ_DS362220.1_84026_85408.
- H+ + Malonyl-acyl-carrierprotein- + Hexadecenoyl-ACP => CO2 + ACP + 3-oxo-cis-vacc-11-enoyl-[acyl-carrier protein] in the cytosol. 3-oxoacyl-[acyl-carrier-protein] synthase (n-C18:1) (EC 2.3.1.179, 2.3.1.41), encoded by NZ_DS362239.1_74925_76181.
- H+ + NADPH + 3-oxo-cis-vacc-11-enoyl-[acyl-carrier protein] <=> NADP + (R)-3-hydroxy-cis-vacc-11-enoyl-[acyl-carrier protein] in the cytosol. 3-oxoacyl-[acyl-carrier-protein] reductase (n-C18:1) (EC 1.1.1.100), encoded by NZ_DS362245.1_110771_110037.
- (R)-3-hydroxy-cis-vacc-11-enoyl-[acyl-carrier protein] => H2O + trans-3-cis-11-vacceoyl-[acyl-carrier protein] in the cytosol. 3-hydroxyacyl-[acyl-carrier-protein] dehydratase (n-C18:1) (EC 4.2.1.59, 4.2.1.58, 4.2.1.60, 4.2.1.61), encoded by NZ_DS362220.1_84026_85408.
- 12 H+ + 8 NADPH + 4 Malonyl-acyl-carrierprotein- + Iso-C6:0 ACP => 4 CO2 + 4 H2O + 8 NADP + 4 ACP + Iso-C14:0 ACP in the cytosol. b-ketoacyl synthetase (Iso-C14:0) (EC 2.3.1.179, 2.3.1.41), encoded by NZ_DS362239.1_74925_76181.
- 12 H+ + 8 NADPH + 4 Malonyl-acyl-carrierprotein- + Iso-C7:0 ACP => 4 CO2 + 4 H2O + 8 NADP + 4 ACP + iso-C15:0 ACP in the cytosol. b-ketoacyl synthetase (Iso-C15:0) (EC 2.3.1.179, 2.3.1.41), encoded by NZ_DS362239.1_74925_76181.
- 15 H+ + 10 NADPH + 5 Malonyl-acyl-carrierprotein- + Fatty Acid (n-C5:0 ACP) => 5 CO2 + 5 H2O + 10 NADP + 5 ACP + pentadecanoyl-ACP (n-C15:0ACP) in the cytosol. b-ketoacyl synthetase (C15:0) (EC 2.3.1.179, 2.3.1.41), encoded by NZ_DS362239.1_74925_76181.
- 15 H+ + 10 NADPH + 5 Malonyl-acyl-carrierprotein- + Iso-C6:0 ACP => 5 CO2 + 5 H2O + 10 NADP + 5 ACP + Iso-C16:0 ACP in the cytosol. b-ketoacyl synthetase (Iso-C16:0) (EC 2.3.1.179, 2.3.1.41), encoded by NZ_DS362239.1_74925_76181.
- 18 H+ + 12 NADPH + 6 Malonyl-acyl-carrierprotein- + Fatty Acid (n-C5:0 ACP) => 6 CO2 + 6 H2O + 12 NADP + 6 ACP + heptadecanoyl-ACP (n-C17:0ACP) in the cytosol. b-ketoacyl synthetase (C17:0) (EC 2.3.1.179, 2.3.1.41), encoded by NZ_DS362239.1_74925_76181.
- H+ + Malonyl-acyl-carrierprotein- => CO2 + Acetyl-ACP in the cytosol. MALONYL-ACPDECARBOX-RXN (EC 2.3.1.179, 2.3.1.41), encoded by NZ_DS362239.1_74925_76181.
- H+ + Malonyl-acyl-carrierprotein- + Acetyl-ACP => CO2 + Acetoacetyl-ACP + ACP in the cytosol. Acyl-[acyl-carrier-protein]:malonyl-[acyl-carrier-protein] C-acyltransferase (decarboxylating) (EC 2.3.1.85, 2.3.1.86), encoded by NZ_DS362248.1_316225_317424 or NZ_DS362239.1_74925_76181 or NZ_DS362247.1_1990_2961 or NZ_DS362249.1_246201_245230.

Genes: NZ_DS362248.1_316225_317424, NZ_DS362220.1_84026_85408, NZ_DS362245.1_110771_110037, NZ_DS362239.1_74925_76181, NZ_DS362247.1_1990_2961, NZ_DS362249.1_246201_245230

Subsystem: (5Z)-dodecenoate biosynthesis I